A KEGG organism pathway
Organism: Chlamydia trachomatis D-EC (Prokaryotes > Bacteria > Chlamydiota > Chlamydia)
Derived from the reference map by orthology, which does not show that the pathway is active here.

Reaction sequence 1
Step 1: Phosphatidate => CDP-diacylglycerol. CTP + Phosphatidate <=> Diphosphate + CDP-diacylglycerol (R01799, EC 2.7.7.41). Catalysed by phosphatidate cytidylyltransferase: cdsA (CTDEC_0451).
Step 2: CDP-diacylglycerol => Phosphatidylserine. CDP-diacylglycerol + L-Serine <=> CMP + Phosphatidylserine (R01800, EC 2.7.8.8). Catalysed by CDP-diacylglycerol---serine O-phosphatidyltransferase: pssA (CTDEC_0826).
Step 3: Phosphatidylserine => Phosphatidylethanolamine. Phosphatidylserine <=> Phosphatidylethanolamine + CO2 (R02055, EC 4.1.1.65). Catalysed by phosphatidylserine decarboxylase: psdD (CTDEC_0699).

Further reactions
  sn-Glycerol 3-phosphate <=> Glycerone phosphate. sn-Glycerol 3-phosphate + NAD+ <=> Glycerone phosphate + NADH + H+ (R00842, EC 1.1.1.94). Catalysed by glycerol-3-phosphate dehydrogenase (NAD(P)+): gpsA (CTDEC_0714).
  1-Acyl-sn-glycerol 3-phosphate => Phosphatidate. Phosphatidate + CoA <=> 1-Acyl-sn-glycerol 3-phosphate + Acyl-CoA (R02241, EC 2.3.1.51). Catalysed by 1-acyl-sn-glycerol-3-phosphate acyltransferase: plsC (CTDEC_0453), CTDEC_0775.
  sn-Glycerol 3-phosphate <=> Glycerone phosphate. sn-Glycerol 3-phosphate + NADP+ <=> Glycerone phosphate + NADPH + H+ (R00844, EC 1.1.1.94). Catalysed by glycerol-3-phosphate dehydrogenase (NAD(P)+): gpsA.
  sn-Glycerol 3-phosphate => 1-Acyl-sn-glycerol 3-phosphate. sn-Glycerol 3-phosphate + Acyl-CoA <=> 1-Acyl-sn-glycerol 3-phosphate + CoA (R00851, EC 2.3.1.15). Catalysed by glycerol-3-phosphate O-acyltransferase: plsB (CTDEC_0807).
  CDP-diacylglycerol => Phosphatidylglycerophosphate. CDP-diacylglycerol + sn-Glycerol 3-phosphate <=> CMP + Phosphatidylglycerophosphate (R01801, EC 2.7.8.5). Catalysed by CDP-diacylglycerol---glycerol-3-phosphate 3-phosphatidyltransferase: pgsA_1 (CTDEC_0496), pgsA_2 (CTDEC_0797).

Name of this pathway: Glycerophospholipid metabolism - Chlamydia trachomatis D-EC
KEGG pathway ctd00564
Class: Metabolism > Lipid metabolism

Modules complete in this genome
  Phosphatidylethanolamine (PE) biosynthesis, PA => PS => PE (M00093)
